Cardiolipin Biosynthesis CL(a-13:0/i-19:0/i-14:0/a-17:0)[rac] (SMP0467910)

Organism: Homo sapiens
Category: Metabolite Pathway / Metabolic

Description:
Cardiolipin (CL) is an important component of the inner mitochondrial membrane where it constitutes about 20% of the total lipid composition. It is essential for the optimal function of numerous enzymes that are involved in mitochondrial energy metabolism (Wikipedia). Cardiolipin biosynthesis occurs mainly in the mitochondria, but there also exists an alternative synthesis route for CDP-diacylglycerol that takes place in the endoplasmic reticulum. This second route may supplement this pathway. All membrane-localized enzymes are coloured dark green in the image. First, dihydroxyacetone phosphate (or glycerone phosphate) from glycolysis is used by the cytosolic enzyme glycerol-3-phosphate dehydrogenase [NAD(+)] to synthesize sn-glycerol 3-phosphate. Second, the mitochondrial outer membrane enzyme glycerol-3-phosphate acyltransferase esterifies an acyl-group to the sn-1 position of sn-glycerol 3-phosphate to form 1-acyl-sn-glycerol 3-phosphate (lysophosphatidic acid or LPA). Third, the enzyme 1-acyl-sn-glycerol-3-phosphate acyltransferase converts LPA into phosphatidic acid (PA or 1,2-diacyl-sn-glycerol 3-phosphate) by esterifying an acyl-group to the sn-2 position of the glycerol backbone. PA is then transferred to the inner mitochondrial membrane to continue cardiolipin synthesis. Fourth, magnesium-dependent phosphatidate cytidylyltransferase catalyzes the conversion of PA into CDP-diacylglycerol. Fifth, CDP-diacylglycerol--glycerol-3-phosphate 3-phosphatidyltransferase synthesizes phosphatidylglycerophosphate (PGP). Sixth, phosphatidylglycerophosphatase and protein-tyrosine phosphatase dephosphorylates PGP to form phosphatidylglycerol (PG). Last, cardiolipin synthase catalyzes the synthesis of cardiolipin by transferring a phosphatidyl group from a second CDP-diacylglycerol to PG. It requires a divalent metal cation cofactor.

References:
PMID 16678169, PMID 21173190, PMID 22409430, PMID 16460752, PMID 24549054, PMID 7772607, PMID 14702039, PMID 17974005